Metabolite Repair in an organism or community that the file does not name
Subsystem of SRR9274971.asm1 (Gibbons-Lab/2021_microbiome_course_data), a genome-scale metabolic model of an organism or community that the file does not name. It holds 8 reactions and 2 genes.
The model file names no subsystems; reactions are grouped by the subsystem or pathway that their identifiers have in BiGG, VMH, KEGG or MetaCyc, so a group may be only a fragment of its pathway.

1. NADH hydratase (NADHHR)
   H2O + NADH -> (R)-NADHX  (cytosol)
   Genes: k141_529_1 (can also be spontaneous)

2. NADHX epimerase (NADHXE)
   Adenosine 5'-(3-{5-[(2S)-5-carbamoyl-2-hydroxy-3,4-dihydropyridin-1-yl]-5-deoxy-?-D-ribofuranosyl} dihydrogen diphosphate) <-> (R)-NADHX  (cytosol)
   Genes: k141_966_13

3. NADH hydratase (NADHHS)
   H2O + NADH -> Adenosine 5'-(3-{5-[(2S)-5-carbamoyl-2-hydroxy-3,4-dihydropyridin-1-yl]-5-deoxy-?-D-ribofuranosyl} dihydrogen diphosphate)  (cytosol)
   Genes: k141_529_1 (can also be spontaneous)

4. NADHX dehydratase (NADHXD)
   ADP + Adenosine 5'-(3-{5-[(2S)-5-carbamoyl-2-hydroxy-3,4-dihydropyridin-1-yl]-5-deoxy-?-D-ribofuranosyl} dihydrogen diphosphate) -> AMP + H+ + NADH + Phosphate  (cytosol)
   Genes: k141_966_13

5. NADPH hydratase (NADPHHR)
   H2O + NADPH -> (R)-NADPHX  (cytosol)
   Genes: k141_529_1 (can also be spontaneous)

6. NADPHX epimerase (NADPHXE)
   (R)-NADPHX <-> (S)-NADPHX  (cytosol)
   Genes: k141_966_13

7. NADPHX dehydratase (NADPHXD)
   ADP + (S)-NADPHX -> AMP + H+ + NADPH + Phosphate  (cytosol)
   Genes: k141_966_13

8. NADPH hydratase (NADPHHS)
   H2O + NADPH -> (S)-NADPHX  (cytosol)
   Genes: k141_529_1 (can also be spontaneous)

Genes: k141_529_1, k141_966_13